AGORA2 Blautia nov ERR2230061: Inositol phosphate metabolism
Organism: Blautia nov ERR2230061
4 reactions and 2 genes.

1. Myo-Inositol 1-Phosphatase, EC 3.1.3.25
   H2O + 1D-myo-inositol 1-phosphate(2-) -> myo-inositol + phosphate  (cytosol)
   Genes: ERR2230061.contigs.RAST.CDS.1708

2. inositol 2 dehydrogenase, EC 1.1.1.18
   myo-inositol + NAD+ -> 2-Inosose + H+ + NADH  (cytosol)
   Genes: ERR2230061.contigs.RAST.CDS.2736

3. Myo-Inositol 3-Phosphatase, EC 3.1.3.25
   H2O + 1D-myo-inositol 3-phosphate(2-) -> myo-inositol + phosphate  (cytosol)
   Genes: ERR2230061.contigs.RAST.CDS.1708

4. Myo-Inositol 4-Phosphatase, EC 3.1.3.25
   H2O + 1D-myo-inositol 4-phosphate(2-) -> myo-inositol + phosphate  (cytosol)
   Genes: ERR2230061.contigs.RAST.CDS.1708